One subsystem of Path2Models BMID000000141208, a genome-scale metabolic model of Salmonella heidelberg (strain SL476): 2 reactions and 2 genes.
The model assigns no subsystems; reactions are grouped by the KEGG pathway of their KEGG reaction, so a group may be only a fragment of its pathway. Arrows are two-way because the pipeline did not curate directions.

1. 13-HODE:NAD+ oxidoreductase
   H(+) + NADH(2-) + 13-KODE <=> NAD(+) + 13(S)-HODE  (intracellular)
   Genes: SeHA_C1713

2. Phosphatidylcholine 2-acylhydrolase, EC 3.1.1.4
   linoleate + 1-acylglycerophosphocholine <=> a 1,2-diacyl-sn-glycero-3-phosphocholine + H2O  (intracellular)
   Genes: SeHA_C4284

Genes: SeHA_C1713, SeHA_C4284

Subsystem: Linoleic acid metabolism